suberin monomers biosynthesis in Phaseolus vulgaris
Subsystem of Phaseolus_vulgaris_SEED_model (dengxiao01/model_contorl), a genome-scale metabolic model of Phaseolus vulgaris. It holds 6 reactions and 7 genes.
The model file names no subsystems; reactions are grouped by the subsystem or pathway that their identifiers have in BiGG, VMH, KEGG or MetaCyc, so a group may be only a fragment of its pathway.

1. Feruloyl-CoA:tyramine N-(hydroxycinnamoyl)transferase, EC 2.3.1.110
   Feruloyl-CoA + Tyramine => CoA + H+ + N-Feruloyltyramine  (cytosol_0)
   Genes: Phvul.007G239400.1 or Phvul.007G239500.1

2. acyl-coa thiolase (c18:1(c9)), EC 3.1.2.-, 3.1.2.2
   H2O + cis-octadec-9-enoyl-coa => CoA + H+ + Oleate  (peroxisome_0)
   Genes: Phvul.010G098200.1 or Phvul.008G065700.1

3. RXN-1103
   NADPH + O2 + H+ + 4-Coumarate => H2O + NADP + Caffeate  (cytosol_0)
   Genes: Phvul.001G117900.1

4. RXN-1103
   NADPH + O2 + H+ + 4-Coumarate => H2O + NADP + Caffeate  (endoplasmic_Reticulum_0)
   Genes: Phvul.001G117900.1

5. RXN-2121, EC 1.1.1.-
   NADP + (9Z)-18-hydroxyoctadec-9-enoate <=> NADPH + H+ + 18-Oxooleate  (cytosol_0)
   Genes: Phvul.005G159400.1 or Phvul.010G139000.1

6. RXN-2122, EC 1.2.1.-
   H2O + NADP + 18-Oxooleate <=> NADPH + 2 H+ + 1,18-9Z-octadecenedioic acid  (cytosol_0)
   Genes: unknown gene